One subsystem of AGORA2 Edwardsiella tarda NBRC 105688, a genome-scale metabolic model of Edwardsiella tarda NBRC 105688, version 2.01: 10 reactions and 8 genes.

1. D-2,3-Dikety 4-deoxy-epi-inisitol dehydratase, EC 3.7.1.22
   D-2,3-Diketo 4-deoxy-epi-inositol + H2O -> 5-Deoxy glucuronic acid + H+  (cytosol)
   Genes: ET1_RS03655
   MetaNetX MNXR75503

2. 1-Phosphatidyl-1D-Myo-Inositol-3, 4-Bisphosphate 4-Phosphohydrolase, EC 3.1.3.66
   H2O + 1-phosphatidyl-1D-myo-inositol 3,4-bisphosphate(5-) -> 1-phosphatidyl-1D-myo-inositol 3-phosphate(3-) + phosphate  (cytosol)
   Genes: ET1_RS10775
   Rhea 17196; KEGG R07299

3. Phosphatidylinositol-3, 4, 5-Trisphosphate 3-Phosphatase, EC 3.1.3.67
   H2O + 1-phosphatidyl-1D-myo-inositol 3,4-bisphosphate(5-) -> 1-phosphatidyl-1D-myo-inositol 4-phosphate(3-) + phosphate  (cytosol)
   Genes: hxpB [WP_005285404.1]

4. Inositol-1, 3-Bisphosphate 3-Phosphatase, EC 3.1.3.64
   H2O + 1D-myo-Inositol 1,3-bisphosphate -> 1D-myo-inositol 1-phosphate(2-) + phosphate  (cytosol)
   Genes: hxpB [WP_005285404.1]
   MetaNetX MNXR101563

5. Myo-Inositol 1-Phosphatase, EC 3.1.3.25
   H2O + 1D-myo-inositol 1-phosphate(2-) -> myo-inositol + phosphate  (cytosol)
   Genes: ET1_RS07655
   Rhea 27673; KEGG R01185; MetaNetX MNXR101570

6. Inositol-1, 4, 5-Trisphosphate 3-Kinase
   ATP + 1D-myo-inositol 1,4,5-trisphosphate(6-) -> ADP + H+ + 1D-myo-inositol 1,3,4,5-tetrakisphosphate(8-)  (cytosol)
   Genes: ET1_RS14135 or WP_005287495.1
   MetaNetX MNXR101564

7. Inositol-3, 4-Bisphosphate 4-Phosphatase, EC 3.1.3.66
   H2O + 1D-myo-Inositol 3,4-bisphosphate -> 1D-myo-inositol 3-phosphate(2-) + phosphate  (cytosol)
   Genes: ET1_RS10775
   MetaNetX MNXR100776

8. Myo-Inositol 3-Phosphatase, EC 3.1.3.25
   H2O + 1D-myo-inositol 3-phosphate(2-) -> myo-inositol + phosphate  (cytosol)
   Genes: ET1_RS07655
   Rhea 30742; KEGG R01187; MetaNetX MNXR101574

9. Myo-Inositol 4-Phosphatase, EC 3.1.3.25
   H2O + 1D-myo-inositol 4-phosphate(2-) -> myo-inositol + phosphate  (cytosol)
   Genes: ET1_RS07655
   Rhea 30738; KEGG R01186; MetaNetX MNXR101579

10. myo-Inositol-hexakisphosphate 6-phosphohydrolase
   H2O + myo-inositol hexakisphosphate(12-) <-> myo-inositol 1,3,4,5,6-pentakisphosphate(10-) + phosphate  (cytosol)
   Genes: ET1_RS15385 or WP_005281783.1

Subsystem: Inositol phosphate metabolism